A KEGG organism pathway
Organism: Streptomyces sp. RPA4-2 (Prokaryotes > Bacteria > Actinomycetota > Streptomyces)
Projected from a reference pathway through KEGG orthologs, so not all of it need apply to this organism.

## Genes
HEP85_07620: 16S ribosomal RNA [K01977]
HEP85_09900: 16S ribosomal RNA [K01977]
HEP85_16685: 16S ribosomal RNA [K01977]
HEP85_19515: 16S ribosomal RNA [K01977]
HEP85_22985: 16S ribosomal RNA [K01977]
HEP85_29175: 16S ribosomal RNA [K01977]
HEP85_07615: 23S ribosomal RNA [K01980]
HEP85_09895: 23S ribosomal RNA [K01980]
HEP85_16680: 23S ribosomal RNA [K01980]
HEP85_19510: 23S ribosomal RNA [K01980]
HEP85_22990: 23S ribosomal RNA [K01980]
HEP85_29180: 23S ribosomal RNA [K01980]
rrf (HEP85_07610): (GenBank) 5S ribosomal RNA [K01985]
rrf (HEP85_09890): (GenBank) 5S ribosomal RNA [K01985]
rrf (HEP85_16675): (GenBank) 5S ribosomal RNA [K01985]
rrf (HEP85_19505): (GenBank) 5S ribosomal RNA [K01985]
rrf (HEP85_22995): (GenBank) 5S ribosomal RNA [K01985]
rrf (HEP85_29185): (GenBank) 5S ribosomal RNA [K01985]
rpsA (HEP85_11155): (GenBank) 30S ribosomal protein S1 [K02945]
rpsB (HEP85_28660): (GenBank) 30S ribosomal protein S2 [K02967]
rpsC (HEP85_23985): (GenBank) 30S ribosomal protein S3 [K02982]
rpsD (HEP85_08245): (GenBank) 30S ribosomal protein S4 [K02986]
rpsE (HEP85_24045): (GenBank) 30S ribosomal protein S5 [K02988]
rpsF (HEP85_20780): (GenBank) 30S ribosomal protein S6 [K02990]
rpsG (HEP85_23900): (GenBank) 30S ribosomal protein S7 [K02992]
rpsH (HEP85_24030): (GenBank) 30S ribosomal protein S8 [K02994]
rpsI (HEP85_24120): (GenBank) 30S ribosomal protein S9 [K02996]
rpsJ (HEP85_23950): (GenBank) 30S ribosomal protein S10 [K02946]
rpsK (HEP85_24090): (GenBank) 30S ribosomal protein S11 [K02948]
rpsL (HEP85_23895): (GenBank) 30S ribosomal protein S12 [K02950]
rpsM (HEP85_24085): (GenBank) 30S ribosomal protein S13 [K02952]
HEP85_24020: type Z 30S ribosomal protein S14 [K02954]
rpsO (HEP85_29125): (GenBank) 30S ribosomal protein S15 [K02956]
rpsP (HEP85_28575): (GenBank) 30S ribosomal protein S16 [K02959]
rpsQ (HEP85_24000): (GenBank) 30S ribosomal protein S17 [K02961]
rpsR (HEP85_20770): (GenBank) 30S ribosomal protein S18 [K02963]
rpsS (HEP85_23975): (GenBank) 30S ribosomal protein S19 [K02965]
rpsT (HEP85_14085): (GenBank) 30S ribosomal protein S20 [K02968]
rplA (HEP85_23825): (GenBank) 50S ribosomal protein L1 [K02863]
rplB (HEP85_23970): (GenBank) 50S ribosomal protein L2 [K02886]
rplC (HEP85_23955): (GenBank) 50S ribosomal protein L3 [K02906]
rplD (HEP85_23960): (GenBank) 50S ribosomal protein L4 [K02926]
rplE (HEP85_24015): (GenBank) 50S ribosomal protein L5 [K02931]
rplF (HEP85_24035): (GenBank) 50S ribosomal protein L6 [K02933]
rplI (HEP85_20765): (GenBank) 50S ribosomal protein L9 [K02939]
rplJ (HEP85_23840): (GenBank) 50S ribosomal protein L10 [K02864]
rplK (HEP85_23820): (GenBank) 50S ribosomal protein L11 [K02867]
HEP85_19030: ribosomal protein L7/L12 [K02935]
rplL (HEP85_23845): (GenBank) 50S ribosomal protein L7/L12 [K02935]
rplM (HEP85_24115): (GenBank) 50S ribosomal protein L13 [K02871]
rplN (HEP85_24005): (GenBank) 50S ribosomal protein L14 [K02874]
rplO (HEP85_24055): (GenBank) 50S ribosomal protein L15 [K02876]
rplP (HEP85_23990): (GenBank) 50S ribosomal protein L16 [K02878]
rplQ (HEP85_24100): (GenBank) 50S ribosomal protein L17 [K02879]
rplR (HEP85_24040): (GenBank) 50S ribosomal protein L18 [K02881]
rplS (HEP85_28595): (GenBank) 50S ribosomal protein L19 [K02884]
rplT (HEP85_08760): (GenBank) 50S ribosomal protein L20 [K02887]
rplU (HEP85_14270): (GenBank) 50S ribosomal protein L21 [K02888]
rplV (HEP85_23980): (GenBank) 50S ribosomal protein L22 [K02890]
rplW (HEP85_23965): (GenBank) 50S ribosomal protein L23 [K02892]
rplX (HEP85_24010): (GenBank) 50S ribosomal protein L24 [K02895]
HEP85_17300: 50S ribosomal protein L25/general stress protein Ctc [K02897]
rpmA (HEP85_14265): (GenBank) 50S ribosomal protein L27 [K02899]
rpmB (HEP85_28405): (GenBank) 50S ribosomal protein L28 [K02902]
rpmC (HEP85_23995): (GenBank) 50S ribosomal protein L29 [K02904]
rpmD (HEP85_24050): (GenBank) 50S ribosomal protein L30 [K02907]
HEP85_06340: type
rpmE (HEP85_27350): (GenBank) 50S ribosomal protein L31 [K02909]
HEP85_41905: type
rpmF (HEP85_28450): (GenBank) 50S ribosomal protein L32 [K02911]
rpmG (HEP85_23760): (GenBank) 50S ribosomal protein L33 [K02913]
rpmG (HEP85_41900): (GenBank) 50S ribosomal protein L33 [K02913]
rpmH (HEP85_20910): (GenBank) 50S ribosomal protein L34 [K02914]
rpmI (HEP85_08765): (GenBank) 50S ribosomal protein L35 [K02916]
rpmJ (HEP85_24080): (GenBank) 50S ribosomal protein L36 [K02919]
ykgO (HEP85_41910): (GenBank) type [K02919]

This pathway is Ribosome - Streptomyces sp. RPA4-2.
KEGG pathway srpz03010
Class: Genetic Information Processing > Translation
